L-homocysteine biosynthesis in an organism or community that the file does not name
Subsystem of GCA_003479805.1 (dienerlab/2026_strain_course), a genome-scale metabolic model of an organism or community that the file does not name. It holds 3 reactions and 3 genes.

1. O-acetyl-L-homoserine:methanethiol 3-amino-3-carboxypropyltransferase (rxn00453_c0), EC 2.5.1.49
   MTTL + O-Acetyl-L-homoserine -> H+ + L-Methionine + Acetate  (cytosol)
   Genes: QUHV01000003_1_80 or QUHV01000012_1_1

2. O-acetyl-L-homoserine:hydrogen sulfide S-(3-amino-3-carboxypropyl)transferase (rxn00952_c0), EC 2.5.1.49
   O-Acetyl-L-homoserine + H2S -> Acetate + Homocysteine  (cytosol)
   Genes: QUHV01000003_1_80 or QUHV01000012_1_1

3. O3-acetyl-L-serine:thiosulfate 2-amino-2-carboxyethyltransferase (reducing, L-cysteine-forming) (rxn05733_c0), EC 2.5.1.49
   O-Acetyl-L-serine + H2S2O3 + trdrd -> H+ + Acetate + L-Cysteine + trdox + Sulfite  (cytosol)
   Genes: QUHV01000003_1_80 or QUHV01000009_1_7 or QUHV01000012_1_1

Genes: QUHV01000003_1_80, QUHV01000012_1_1, QUHV01000009_1_7